One subsystem of KBase model GCF_000785105.2, a genome-scale metabolic model of Lentilactobacillus curieae: 9 reactions and 1 gene.
The model file names no subsystems; reactions are grouped by the subsystem or pathway that their identifiers have in BiGG, VMH, KEGG or MetaCyc, so a group may be only a fragment of its pathway.

reaction | equation | compartment | EC | gene rule | PMID
GTP 7,8-8,9-dihydrolase (diphosphate-forming) | 3 H2O + GTP -> PPi + Formate + 3 H+ + 2,5-Diamino-6-(5'-phosphoribosylamino)-4-pyrimidineone | cytosol | 3.5.4.25 | - | -
2,5-Diamino-6-hydroxy-4-(5-phosphoribosylamino)-pyrimidine 2-aminohydrolase | H2O + H+ + 2,5-Diamino-6-(5'-phosphoribosylamino)-4-pyrimidineone -> NH3 + 5-Amino-6--5-phosphoribosylaminouracil | cytosol | 3.5.4.26 | - | -
5-amino-6-(5-phosphoribitylamino)uracil:NADP+ 1'-oxidoreductase | NADPH + H+ + 5-Amino-6--5-phosphoribosylaminouracil -> NADP + 5-Amino-6--5-phosphoribitylaminouracil | cytosol | 1.1.1.193 | - | -
pyrimidine phosphatase | H2O + 5-Amino-6--5-phosphoribitylaminouracil -> Phosphate + 4--1-D-Ribitylamino-5-aminouracil | cytosol | 3.1.3.-, 3.1.3.104 | - | -
5-amino-6-(D-ribitylamino)uracil butanedionetransferase | 4--1-D-Ribitylamino-5-aminouracil + 3-4-dihydroxy-2-butanone4-phosphate -> 2 H2O + Phosphate + H+ + 6-7-Dimethyl-8--1-D-ribityllumazine | cytosol | 2.5.1.78 | - | -
6,7-Dimethyl-8-(1-D-ribityl)lumazine:6,7-dimethyl-8-(1-D-ribityl)lumazine 2,3-butanediyltransferase | H+ + 2 6-7-Dimethyl-8--1-D-ribityllumazine -> Riboflavin + 4--1-D-Ribitylamino-5-aminouracil | cytosol | 2.5.1.9 | - | -
ATP:riboflavin 5'-phosphotransferase | ATP + Riboflavin <-> ADP + FMN + H+ | cytosol | 2.7.1.26 | PL11_RS09540 | -
ATP:FMN adenylyltransferase | ATP + FMN -> PPi + FAD | cytosol | 2.7.7.2 | PL11_RS09540 | -
D-ribulose 5-phosphate formate-lyase (L-3,4-dihydroxybutan-2-one 4-phosphate-forming) | D-Ribulose5-phosphate -> Formate + H+ + 3-4-dihydroxy-2-butanone4-phosphate | cytosol | 4.1.99.12 | - | -

Subsystem: Riboflavin metabolism